One subsystem of Path2Models BMID000000141672, a genome-scale metabolic model of Buchnera aphidicola subsp. Acyrthosiphon pisum (strain APS): 1 reaction and 1 gene.
The model assigns no subsystems; reactions are grouped by the KEGG pathway of their KEGG reaction, so a group may be only a fragment of its pathway. Arrows are two-way because the pipeline did not curate directions.

1. L-tyrosine:2-oxoglutarate aminotransferase, EC 2.6.1.1, 2.6.1.5, 2.6.1.57, 2.6.1.9
   2-oxoglutarate + L-tyrosine zwitterion ⇌ 3-(4-hydroxyphenyl)pyruvate + L-glutamate  (intracellular)
   Genes: BU101

Subsystem: Novobiocin biosynthesis